Histidine metabolism in Coprococcus nov ERR1022278
Subsystem of AGORA2 Coprococcus nov ERR1022278, a genome-scale metabolic model of Coprococcus nov ERR1022278, version 2.01. It holds 10 reactions and 10 genes.

- ATP + 5-Phospho-alpha-D-ribose 1-diphosphate → Diphosphate + 1-(5-Phosphoribosyl)-ATP in the cytosol. ATP phosphoribosyltransferase (EC 2.4.2.17), encoded by ERR1022278.contigs.RAST.CDS.2122 or (ERR1022278.contigs.RAST.CDS.2123 and unknown gene).
- H2O + 1-(5-Phosphoribosyl)-ATP → H+ + Diphosphate + 1-(5-Phosphoribosyl)-AMP in the cytosol. phosphoribosyl-ATP pyrophosphatase (EC 3.6.1.31), encoded by ERR1022278.contigs.RAST.CDS.2119 and ERR1022278.contigs.RAST.CDS.2119.
- H2O + 1-(5-Phosphoribosyl)-AMP → 1-(5-Phosphoribosyl)-5-[(5-phosphoribosylamino)methylideneamino]imidazole-4-carboxamide in the cytosol. phosphoribosyl-AMP cyclohydrolase (EC 3.5.4.19), encoded by ERR1022278.contigs.RAST.CDS.2119 and ERR1022278.contigs.RAST.CDS.2119.
- 1-(5-Phosphoribosyl)-5-[(5-phosphoribosylamino)methylideneamino]imidazole-4-carboxamide ⇌ 5-[(5-phospho-1-deoxyribulos-1-ylamino)methylideneamino]-1-(5-phosphoribosyl)imidazole-4-carboxamide in the cytosol. 1-(5-phosphoribosyl)-5-[(5-phosphoribosylamino)methylideneamino)imidazole-4-carboxamide isomerase (EC 5.3.1.16), encoded by ERR1022278.contigs.RAST.CDS.2119 or ERR1022278.contigs.RAST.CDS.1768.
- L-glutamine + 5-[(5-phospho-1-deoxyribulos-1-ylamino)methylideneamino]-1-(5-phosphoribosyl)imidazole-4-carboxamide → 5-Amino-1-(5-Phospho-D-ribosyl)imidazole-4-carboxamide + D-erythro-1-(Imidazol-4-yl)glycerol 3-phosphate + L-glutamate + H+ in the cytosol. Imidazole-glycerol-3-phosphate synthase (EC 2.4.2.-), encoded by ERR1022278.contigs.RAST.CDS.1982 and ERR1022278.contigs.RAST.CDS.1983.
- D-erythro-1-(Imidazol-4-yl)glycerol 3-phosphate → H2O + 3-(Imidazol-4-yl)-2-oxopropyl phosphate in the cytosol. imidazoleglycerol-phosphate dehydratase (EC 4.2.1.19), encoded by ERR1022278.contigs.RAST.CDS.2120.
- 2-Oxoglutarate + L-Histidinol phosphate ⇌ L-glutamate + 3-(Imidazol-4-yl)-2-oxopropyl phosphate in the cytosol. Histidinol-phosphate aminotransferase (EC 2.6.1.9), encoded by unknown gene and ERR1022278.contigs.RAST.CDS.2326.
- H2O + L-Histidinol phosphate → L-Histidinol + phosphate in the cytosol. histidinol-phosphatase (EC 3.1.3.15), encoded by ERR1022278.contigs.RAST.CDS.2195.
- L-Histidinol + NAD+ ⇌ H+ + L-Histidinal + NADH in the cytosol. L-histidinol:NAD+ oxidoreductase, encoded by ERR1022278.contigs.RAST.CDS.2121.
- H2O + L-Histidinal + NAD+ → 2 H+ + L-histidine + NADH in the cytosol. L-histidinal:NAD+ oxidoreductase, encoded by ERR1022278.contigs.RAST.CDS.2121.